One subsystem of EMBL GEMs Gemmiger formicilis ATCC 27749, a genome-scale metabolic model of Gemmiger formicilis ATCC 27749: 28 reactions and 10 genes.
The model file names no subsystems; reactions are grouped by the subsystem or pathway that their identifiers have in BiGG, VMH, KEGG or MetaCyc, so a group may be only a fragment of its pathway.

1. Acetaldehyde reversible transport
   Acetaldehyde [extracellular space] <-> Acetaldehyde [cytosol]
   Genes: none (spontaneous)

2. L alanine reversible transport via proton symport
   L-Alanine [extracellular space] + H+ [extracellular space] <-> L-Alanine [cytosol] + H+ [cytosol]
   Genes: WP_078783899.1 or WP_078785138.1

3. Alanine-Sodium symporter
   L-Alanine [extracellular space] + Sodium [extracellular space] -> L-Alanine [cytosol] + Sodium [cytosol]
   Genes: WP_078783899.1 or WP_078785138.1

4. Butyrate transport via proton symport, reversible
   Butyrate (n-C4:0) [extracellular space] + H+ [extracellular space] <-> Butyrate (n-C4:0) [cytosol] + H+ [cytosol]

5. Lysine/Cadaverine antiporter
   1,5-Diaminopentane [cytosol] + H+ [extracellular space] + L-Lysine [extracellular space] -> H+ [cytosol] + L-Lysine [cytosol] + 1,5-Diaminopentane [extracellular space]

6. Choline transport via proton symport
   Choline [extracellular space] + H+ [extracellular space] <-> Choline [cytosol] + H+ [cytosol]

7. CO2 transporter via diffusion
   CO2 [extracellular space] <-> CO2 [cytosol]
   Genes: none (spontaneous)

8. Deoxyribose transport via ABC system
   ATP [cytosol] + H2O [cytosol] + Deoxyribose [extracellular space] -> ADP [cytosol] + H+ [cytosol] + Phosphate [cytosol] + Deoxyribose [cytosol]

9. Ethanolamine transport via diffusion  extracellular
   Ethanolamine [extracellular space] <-> Ethanolamine [cytosol]

10. L-fucose transport via proton symport
   L-Fucose [extracellular space] + H+ [extracellular space] <-> L-Fucose [cytosol] + H+ [cytosol]

11. Glycolate transport via proton symport, reversible
   Glycolate [extracellular space] + H+ [extracellular space] <-> Glycolate [cytosol] + H+ [cytosol]

12. Glycine reversible transport via proton symport
   Glycine [extracellular space] + H+ [extracellular space] <-> Glycine [cytosol] + H+ [cytosol]
   Genes: WP_078783899.1

13. H2O transport via diffusion
   H2O [extracellular space] <-> H2O [cytosol]
   Genes: none (spontaneous)

14. H2St
   Hydrogen sulfide [extracellular space] <-> Hydrogen sulfide [cytosol]
   Genes: none (spontaneous)

15. Indole transport via proton symport, reversible
   H+ [extracellular space] + Indole [extracellular space] <-> H+ [cytosol] + Indole [cytosol]

16. Potassium reversible transport  via proton symport
   H+ [extracellular space] + Potassium [extracellular space] -> H+ [cytosol] + Potassium [cytosol]
   Genes: WP_078785074.1 or WP_078785368.1

17. Melibiose transport in via symport
   H+ [extracellular space] + Melibiose [extracellular space] -> H+ [cytosol] + Melibiose [cytosol]
   Genes: WP_078785532.1

18. Sodium proton antiporter  HNA is 11
   Sodium [cytosol] + H+ [extracellular space] -> H+ [cytosol] + Sodium [extracellular space]
   Genes: WP_078783898.1

19. Ammonia reversible transport
   Ammonium [extracellular space] <-> Ammonium [cytosol]
   Genes: WP_078784843.1 (can also be spontaneous)

20. O2 transport  diffusion
   O2 [extracellular space] <-> O2 [cytosol]
   Genes: none (spontaneous)

21. Pantothenate reversible transport via proton symport
   H+ [extracellular space] + (R)-Pantothenate [extracellular space] <-> H+ [cytosol] + (R)-Pantothenate [cytosol]

22. Pyridoxine transport via diffusion
   Pyridoxine [extracellular space] <-> Pyridoxine [cytosol]

23. L-serine via sodium symport
   Sodium [extracellular space] + L-Serine [extracellular space] -> Sodium [cytosol] + L-Serine [cytosol]
   Genes: WP_078784198.1

24. SO4t4 2
   2 Sodium [extracellular space] + Sulfate [extracellular space] -> 2 Sodium [cytosol] + Sulfate [cytosol]
   Genes: WP_078784747.1

25. Spermidine transport out via proton antiport
   Spermidine [cytosol] + H+ [extracellular space] -> H+ [cytosol] + Spermidine [extracellular space]

26. Thiamine transport in via proton symport
   H+ [extracellular space] + Thiamin [extracellular space] -> H+ [cytosol] + Thiamin [cytosol]

27. L-threonine  via sodium symport
   Sodium [extracellular space] + L-Threonine [extracellular space] -> Sodium [cytosol] + L-Threonine [cytosol]
   Genes: WP_078784198.1

28. Uracil transport via facilated diffusion
   Uracil [extracellular space] <-> Uracil [cytosol]
   Genes: WP_078783256.1

Subsystem: Transport, extracellular